AGORA 1.03 Clostridium botulinum Bf: Fructose and mannose metabolism
Organism: Clostridium botulinum Bf
9 reactions and 8 genes.

- D-Fructose 1-phosphate ⇌ Dihydroxyacetone phosphate + D-Glyceraldehyde in the cytosol. D-Fructose 1-Phosphate D-Glyceraldehyde-3-Phosphate-Lyase (EC 4.1.2.13), encoded by g.1519.peg.3697.
- ATP + D-Glyceraldehyde → ADP + Glyceraldehyde 3-phosphate + H+ in the cytosol. Triokinase (EC 2.7.1.28), encoded by g.1519.peg.1486.
- ATP + L-fucose → ADP + L-Fucose 1-phosphate + H+ in the cytosol. Fucokinase (EC 2.7.1.52), encoded by g.1519.peg.3567.
- ATP + D-Mannose → ADP + H+ + D-Mannose 6-phosphate in the cytosol. Hexokinase (D-Mannose:ATP) (EC 2.7.1.1, 2.7.1.7), no gene assigned.
- D-Mannose 6-phosphate ⇌ D-Fructose 6-phosphate in the cytosol. Mannose-6-Phosphate Isomerase (EC 5.3.1.8), encoded by g.1519.peg.3069 or g.1519.peg.3435.
- NAD+ + D-Sorbitol 6-phosphate ⇌ D-Fructose 6-phosphate + H+ + NADH in the cytosol. sorbitol-6-phosphate dehydrogenase (EC 1.1.1.140), encoded by ((g.1519.peg.3454)) or ((g.1519.peg.3454)).
- GDP + H+ + D-Mannose 1-phosphate → GDP-alpha-D-mannose(2-) + phosphate in the cytosol. Mannose-1-Phosphate Guanylyltransferase (GDP) (EC 2.7.7.22), encoded by ((g.1519.peg.511)) or ((g.1519.peg.511)).
- D-glucose ⇌ D-Fructose in the cytosol. xylose isomerase (EC 5.3.1.5), encoded by g.1519.peg.1315.
- ATP + D-Fructose → ADP + D-Fructose 6-phosphate + H+ in the cytosol. Hexokinase (D-Fructose:ATP) (EC 2.7.1.1, 2.7.1.4), no gene assigned.